Pantothenate and CoA biosynthesis in Leptospira biflexa serovar Patoc (strain Patoc 1 / ATCC 23582 / Paris)
Subsystem of Path2Models BMID000000140382, a genome-scale metabolic model of Leptospira biflexa serovar Patoc (strain Patoc 1 / ATCC 23582 / Paris). It holds 17 reactions and 17 genes.
The model assigns no subsystems; reactions are grouped by the KEGG pathway of their KEGG reaction, so a group may be only a fragment of its pathway. Arrows are two-way because the pipeline did not curate directions.

reaction | equation | compartment | EC | gene rule | PMID
MNXR392_i: pyruvate:pyruvate acetaldehydetransferase (decarboxylating) | H(+) + 2 pyruvate <-> CO(2) + 2-acetyllactate | intracellular | 2.2.1.6, 4.1.3.18 | LEPBI_I0605 or LEPBI_I0792 or LEPBI_I2361 or LEPBI_I2362 | -
MNXR3145_i: 2,3-Dihydroxy-3-methylbutanoate:NADP+ oxidoreductase (isomerizing) | H(+) + 2-acetyllactate + NADPH <-> NADP(+) + 2,3-dihydroxy-3-methylbutanoate | intracellular | 1.1.1.86 | LEPBI_I0708 | -
MNXR1535_i: 2,3-Dihydroxy-3-methylbutanoate hydro-lyase | 2,3-dihydroxy-3-methylbutanoate <-> H2O + 3-methyl-2-oxobutanoate | intracellular | 4.2.1.9 | LEPBI_I3352 | -
MNXR32586_i: L-Valine:2-oxoglutarate aminotransferase | 3-methyl-2-oxobutanoate + L-glutamate <-> L-valine zwitterion + 2-oxoglutarate | intracellular | 2.6.1.42, 2.6.1.6 | LEPBI_I3478 or LEPBI_I0695 | -
MNXR3626_i: 5,10-Methylenetetrahydrofolate:3-methyl-2-oxobutanoate hydroxymethyltransferase | (6R)-5,10-methylenetetrahydrofolate + H2O + 3-methyl-2-oxobutanoate <-> (6S)-5,6,7,8-tetrahydrofolate + 2-dehydropantoate | intracellular | 2.1.2.11 | LEPBI_I0271 | -
MNXR1788_i: (R)-Pantoate:NADP+ 2-oxidoreductase | H(+) + NADPH + 2-dehydropantoate <-> NADP(+) + (R)-pantoate | intracellular | 1.1.1.169 | LEPBI_I2463 | -
MNXR4088_i: (R)-Pantoate:beta-alanine ligase (AMP-forming) | H(+) + diphosphate(3-) + AMP + (R)-pantothenate <-> beta-alanine zwitterion + ATP + (R)-pantoate | intracellular | 6.3.2.1 | LEPBI_I1824 | -
MNXR855_i: L-aspartate 1-carboxy-lyase (beta-alanine-forming) | H(+) + L-aspartate(1-) <-> CO(2) + beta-alanine zwitterion | intracellular | 4.1.1.11, 4.1.1.15 | LEPBI_I2296 | -
MNXR6078_i: Pantothenate amidohydrolase | H2O + (R)-pantothenate <-> beta-alanine zwitterion + (R)-pantoate | intracellular | 3.5.1.22 | LEPBI_I1824 | -
MNXR4382_i: N-[(R)-4'-Phosphopantothenoyl]-L-cysteine carboxy-lyase | H(+) + N-[(R)-4-phosphonatopantothenoyl]-L-cysteinate <-> CO(2) + D-pantetheine 4'-phosphate | intracellular | 4.1.1.36 | LEPBI_I0718 | -
MNXR5843_i: ATP:pantothenate 4'-phosphotransferase | H(+) + D-pantetheine 4'-phosphate + ADP <-> pantetheine + ATP | intracellular | 2.7.1.33, 2.7.1.34 | LEPBI_I3272 | -
MNXR4514_i: ATP:pantetheine-4'-phosphate adenylyltransferase | H(+) + ATP + D-pantetheine 4'-phosphate <-> diphosphate(3-) + 3'-dephospho-CoA(2-) | intracellular | 2.7.7.3 | LEPBI_I0086 | -
MNXR1772_i: ATP:dephospho-CoA 3'-phosphotransferase | H(+) + CoA + ADP <-> ATP + 3'-dephospho-CoA(2-) | intracellular | 2.7.1.24 | LEPBI_I1450 | -
MNXR1773_i: Dephospho-CoA nucleotidohydrolase | H2O + 3'-dephospho-CoA(2-) <-> 2 H(+) + AMP + D-pantetheine 4'-phosphate | intracellular | 3.6.1.9 | LEPBI_I0086 | -
MNXR35618_i: CoA:apo-[acyl-carrier-protein] pantetheinephosphotransferase | CoA + apo-[acyl-carrier protein] <-> adenosine 3',5'-bisphosphate + holo-[acyl-carrier protein] | intracellular | 2.7.8.-, 2.7.8.7 | LEPBI_I2645 | -
MNXR15661_i: ATP:pantothenate 4'-phosphotransferase | H(+) + N-[(R)-4-phosphonatopantothenoyl]-L-cysteinate + ADP <-> ATP + N-[(R)-pantothenoyl]-L-cysteinate | intracellular | 2.7.1.33 | LEPBI_I3272 | -
MNXR4362_i: ATP:pantothenate 4'-phosphotransferase | H(+) + (R)-4'-phosphopantothenate + ADP <-> ATP + (R)-pantothenate | intracellular | 2.7.1.33 | LEPBI_I3272 | -